One subsystem of AGORA2 Salmonella enterica subsp enterica serovar Agona str 64 H 00, a genome-scale metabolic model of Salmonella enterica subsp enterica serovar Agona str 64 H 00, version 2.01: 20 reactions and 29 genes.

1. N-Acetylneuraminate lyase, EC 4.1.3.3
   N-acetylneuraminate -> N-acetyl-D-mannosamine + Pyruvate  (cytosol)
   Genes: (SA64_RS14895 or WP_001029668.1) or (SA64_RS14895 or WP_001029668.1)

2. N-Acetyl-D-Mannosamine Kinase, EC 2.7.1.60
   N-acetyl-D-mannosamine + ATP -> N-acetyl-D-mannosamine 6-phosphate(2-) + ADP + H+  (cytosol)
   Genes: SA64_RS14910 or WP_000208983.1

3. N-acetylmannosamine 6-phosphate epimerase, EC 5.1.3.9
   N-acetyl-D-mannosamine 6-phosphate(2-) <-> N-acetyl-D-glucosamine 6-phosphate(2-)  (cytosol)
   Genes: WP_000054439.1 or SA64_RS14905

4. Phosphoacetylglucosamine Mutase, EC 5.4.2.3
   N-acetyl-D-glucosamine 6-phosphate(2-) <-> N-Acetyl-D-glucosamine 1-phosphate  (cytosol)
   Genes: SA64_RS24185 or WP_000816454.1

5. UDP-N-Acetylglucosamine Diphosphorylase, EC 2.7.7.23
   N-Acetyl-D-glucosamine 1-phosphate + H+ + UTP -> Diphosphate + UDP-N-acetyl-alpha-D-glucosamine(2-)  (cytosol)
   Genes: 1265632.3.4079_5_4.peg

6. UDP-N-acetylglucosamine 2-epimerase, EC 5.1.3.14
   UDP-N-acetyl-alpha-D-glucosamine(2-) <-> UDP-N-acetyl-D-mannosamine  (cytosol)
   Genes: SA64_RS24985

7. UDP-N-acetyl-D-mannosamine oxidoreductase, EC 1.1.1.336
   H2O + 2 NAD+ + UDP-N-acetyl-D-mannosamine -> 3 H+ + 2 NADH + UDP-N-acetyl-D-mannosaminouronate  (cytosol)
   Genes: SA64_RS24980 or WP_000011233.1

8. UDP-N-acetyl-D-glucosamine 2-epimerase (Hydrolysis), EC 3.2.1.183, 5.1.3.14, 5.1.3.7
   H2O + UDP-N-acetyl-alpha-D-glucosamine(2-) <-> N-acetyl-D-mannosamine + H+ + UDP  (cytosol)
   Genes: SA64_RS24985

9. N-Acetyl-D-mannosamine 6-phosphate hydrolase
   N-acetyl-D-mannosamine + phosphate <-> N-acetyl-D-mannosamine 6-phosphate(2-) + H2O  (cytosol)
   Genes: WP_000830109.1

10. UDP-N-Acetylglucosamine 4-Epimerase, EC 5.1.3.7
   UDP-N-acetyl-alpha-D-glucosamine(2-) <-> UDP-N-acetyl-D-galactosamine(2-)  (cytosol)
   Genes: SA64_RS26430 or (SA64_RS26430 or SA64_RS20720 or WP_001265467.1)

11. UDP-N-acetylglucosamine acyltransferase, EC 2.3.1.129
   (R)-3-Hydroxytetradecanoyl-[acyl-carrier protein] + UDP-N-acetyl-alpha-D-glucosamine(2-) <-> acyl carrier protein + UDP-3-O-(3-hydroxytetradecanoyl)-N-acetylglucosamine  (cytosol)
   Genes: SA64_RS26630 or WP_000565950.1

12. UDP-N-acetylglucosamine 1-carboxyvinyltransferase (EC 2.5.1.7)
   Phosphoenolpyruvate + UDP-N-acetyl-alpha-D-glucosamine(2-) <-> phosphate + UDP-N-acetyl-3-O-(1-carboxyvinyl)-D-glucosamine  (cytosol)
   Genes: SA64_RS15055 or WP_000357288.1

13. N-Acetylglucosamine-6-Phosphate Deacetylase, EC 3.5.1.25
   N-acetyl-D-glucosamine 6-phosphate(2-) + H2O -> Acetate + D-Glucosamine 6-phosphate  (cytosol)
   Genes: WP_000271186.1 or SA64_RS09770

14. Glucosamine-6-Phosphate Deaminase, EC 3.5.99.6
   D-Glucosamine 6-phosphate + H2O -> D-Fructose 6-phosphate + Ammonium  (cytosol)
   Genes: SA64_RS09775 or WP_001237059.1

15. Glutamine-Fructose-6-Phosphate Transaminase, EC 2.6.1.16
   D-Fructose 6-phosphate + L-glutamine -> D-Glucosamine 6-phosphate + L-glutamate  (cytosol)
   Genes: 1265632.3.4078.peg

16. Hexosaminidase, EC 3.2.1.52
   N,N-diacetylchitobiose + H2O <-> 2 N-acetyl-D-glucosamine  (cytosol)
   Genes: WP_000529340.1

17. N-Acetylglucosamine Kinase, EC 2.7.1.59
   N-acetyl-D-glucosamine + ATP -> N-acetyl-D-glucosamine 6-phosphate(2-) + ADP + H+  (cytosol)

18. CDPglucose 4,6-hydro-lyase, EC 4.2.1.45
   CDPglucose -> CDP-4-dehydro-6-deoxy-D-glucose + H2O  (cytosol)
   Genes: SA64_RS20710 or (SA64_RS26360 or WP_001115217.1)

19. UDPglucosamine 4-epimerase
   UDP-glucosamine <-> UDP-galactosamine  (cytosol)
   Genes: SA64_RS26430 or SA64_RS20720 or WP_001265467.1

20. Hexokinase (D-Glucosamine:ATP), EC 2.7.1.1, 2.7.1.8
   ATP + D-Glucosamine -> ADP + D-Glucosamine 6-phosphate + H+  (cytosol)

Genes: SA64_RS24185, WP_000816454.1, SA64_RS14895, WP_001029668.1, WP_000271186.1, SA64_RS09770, WP_000529340.1, WP_000054439.1, SA64_RS14905, SA64_RS14910, WP_000208983.1, WP_000830109.1, SA64_RS20710, SA64_RS26360, WP_001115217.1, SA64_RS26430, SA64_RS20720, WP_001265467.1, SA64_RS09775, WP_001237059.1, 1265632.3.4078.peg, SA64_RS24980, WP_000011233.1, SA64_RS24985, SA64_RS26630, WP_000565950.1, SA64_RS15055, WP_000357288.1, 1265632.3.4079_5_4.peg

Subsystem: Aminosugar metabolism